blankName (saracardoso/Metabolic_Models): Protein degradation
Organism: Homo sapiens
35 reactions and 21 genes.

reaction | equation | compartment | EC | gene rule | PMID
MAR05258 | albumin + 608 ATP + 1216 H2O => 608 ADP + 63 alanine + 27 arginine + 17 asparagine + 36 aspartate + 35 cysteine + 62 glutamate + 20 glutamine + 13 glycine + 619 H+ + 16 histidine + 9 isoleucine + 64 leucine + 60 lysine + 7 methionine + 35 phenylalanine + 608 Pi + 24 proline + 28 serine + 29 threonine + 2 tryptophan + 19 tyrosine + 43 valine | cytosol | - | ALB | - Closed in the default model.
MAR05259 | albumin [lysosome] + 608 ATP [lysosome] + 1216 H2O [lysosome] => 608 ADP [lysosome] + 63 alanine [lysosome] + 27 arginine [lysosome] + 17 asparagine [lysosome] + 36 aspartate [lysosome] + 35 cysteine [lysosome] + 62 glutamate [lysosome] + 20 glutamine [lysosome] + 13 glycine [lysosome] + 619 H+ [cytosol] + 16 histidine [lysosome] + 9 isoleucine [lysosome] + 64 leucine [lysosome] + 60 lysine [lysosome] + 7 methionine [lysosome] + 35 phenylalanine [lysosome] + 608 Pi [lysosome] + 24 proline [lysosome] + 28 serine [lysosome] + 29 threonine [lysosome] + 2 tryptophan [lysosome] + 19 tyrosine [lysosome] + 43 valine [lysosome] | several | - | CTSA or CTSG or LGMN or CTSZ or CTSH or CTSC or CTSD or NAPSA or CTSL or CTSV or CTSK or CTSS or CTSB or TPP1 or CTSW or CTSF or CTSE or CTSO | - Closed in the default model.
MAR05260 | antichymotrypsin + 422 ATP + 844 H2O => 422 ADP + 34 alanine + 16 arginine + 19 asparagine + 25 aspartate + 3 cysteine + 29 glutamate + 17 glutamine + 16 glycine + 434 H+ + 9 histidine + 20 isoleucine + 59 leucine + 26 lysine + 14 methionine + 25 phenylalanine + 422 Pi + 16 proline + 30 serine + 29 threonine + 3 tryptophan + 9 tyrosine + 24 valine | cytosol | - | - | - Closed in the default model.
MAR05261 | antichymotrypsin + 422 ATP + 844 H2O => 422 ADP + 34 alanine + 16 arginine + 19 asparagine + 25 aspartate + 3 cysteine + 29 glutamate + 17 glutamine + 16 glycine + 434 H+ + 9 histidine + 20 isoleucine + 59 leucine + 26 lysine + 14 methionine + 25 phenylalanine + 422 Pi + 16 proline + 30 serine + 29 threonine + 3 tryptophan + 9 tyrosine + 24 valine | lysosome | - | CTSA or CTSG or LGMN or CTSZ or CTSH or CTSC or CTSD or NAPSA or CTSL or CTSV or CTSK or CTSS or CTSB or TPP1 or CTSW or CTSF or CTSE or CTSO | - Closed in the default model.
MAR05262 | antitrypsin + 417 ATP + 834 H2O => 417 ADP + 26 alanine + 7 arginine + 19 asparagine + 24 aspartate + 3 cysteine + 32 glutamate + 18 glutamine + 24 glycine + 432 H+ + 13 histidine + 20 isoleucine + 51 leucine + 34 lysine + 10 methionine + 27 phenylalanine + 417 Pi + 19 proline + 25 serine + 30 threonine + 3 tryptophan + 6 tyrosine + 27 valine | cytosol | - | - | - Closed in the default model.
MAR05263 | antitrypsin + 417 ATP + 834 H2O => 417 ADP + 26 alanine + 7 arginine + 19 asparagine + 24 aspartate + 3 cysteine + 32 glutamate + 18 glutamine + 24 glycine + 432 H+ + 13 histidine + 20 isoleucine + 51 leucine + 34 lysine + 10 methionine + 27 phenylalanine + 417 Pi + 19 proline + 25 serine + 30 threonine + 3 tryptophan + 6 tyrosine + 27 valine | lysosome | - | CTSA or CTSG or LGMN or CTSZ or CTSH or CTSC or CTSD or NAPSA or CTSL or CTSV or CTSK or CTSS or CTSB or TPP1 or CTSW or CTSF or CTSE or CTSO | - Closed in the default model.
MAR05264 | apoB100 + 4560 ATP + 9120 H2O => 4560 ADP + 275 alanine + 150 arginine + 247 asparagine + 233 aspartate + 25 cysteine + 298 glutamate + 230 glutamine + 207 glycine + 4584 H+ + 115 histidine + 285 isoleucine + 533 leucine + 357 lysine + 79 methionine + 224 phenylalanine + 4560 Pi + 171 proline + 392 serine + 300 threonine + 37 tryptophan + 151 tyrosine + 252 valine | cytosol | - | - | - Closed in the default model.
MAR05265 | apoB100 + 4560 ATP + 9120 H2O => 4560 ADP + 275 alanine + 150 arginine + 247 asparagine + 233 aspartate + 25 cysteine + 298 glutamate + 230 glutamine + 207 glycine + 4584 H+ + 115 histidine + 285 isoleucine + 533 leucine + 357 lysine + 79 methionine + 224 phenylalanine + 4560 Pi + 171 proline + 392 serine + 300 threonine + 37 tryptophan + 151 tyrosine + 252 valine | lysosome | - | CTSA or CTSG or LGMN or CTSZ or CTSH or CTSC or CTSD or NAPSA or CTSL or CTSV or CTSK or CTSS or CTSB or TPP1 or CTSW or CTSF or CTSE or CTSO | -
MAR05266 | apo-[ACP] + 123 ATP + 246 H2O => 123 ADP + 11 alanine + 9 arginine + asparagine + 8 aspartate + 2 cysteine + 5 glutamate + 7 glutamine + 6 glycine + 123 H+ + histidine + 4 isoleucine + 20 leucine + 4 lysine + 5 methionine + 3 phenylalanine + 123 Pi + 9 proline + 8 serine + 6 threonine + 4 tyrosine + 11 valine | cytosol | - | - | - Closed in the default model.
MAR05267 | 86 ATP + 172 H2O + mitoApo-[ACP] => 86 ADP + 3 alanine + arginine + asparagine + 13 aspartate + cysteine + 9 glutamate + 3 glutamine + 3 glycine + 100 H+ + histidine + 8 isoleucine + 10 leucine + 7 lysine + 5 methionine + 3 phenylalanine + 86 Pi + 5 proline + 3 serine + threonine + 4 tyrosine + 6 valine | mitochondria | - | - | - Closed in the default model.
MAR05268 | apoC1 + 82 ATP + 164 H2O => 82 ADP + 5 alanine + 4 arginine + asparagine + 4 aspartate + 8 glutamate + 3 glutamine + 3 glycine + 81 H+ + 4 isoleucine + 12 leucine + 9 lysine + 2 methionine + 4 phenylalanine + 82 Pi + 4 proline + 9 serine + 3 threonine + tryptophan + 7 valine | cytosol | - | - | - Closed in the default model.
MAR05269 | apoC2 + 100 ATP + 200 H2O => 100 ADP + 7 alanine + 2 arginine + asparagine + 4 aspartate + 8 glutamate + 8 glutamine + 5 glycine + 104 H+ + isoleucine + 15 leucine + 6 lysine + 3 methionine + 4 phenylalanine + 100 Pi + 5 proline + 9 serine + 10 threonine + tryptophan + 5 tyrosine + 7 valine | cytosol | - | - | - Closed in the default model.
MAR05270 | apoC3 + 98 ATP + 196 H2O => 98 ADP + 15 alanine + 4 arginine + 7 aspartate + 5 glutamate + 6 glutamine + 3 glycine + 100 H+ + histidine + 11 leucine + 6 lysine + 3 methionine + 4 phenylalanine + 98 Pi + 3 proline + 12 serine + 5 threonine + 3 tryptophan + 2 tyrosine + 9 valine | cytosol | - | - | - Closed in the default model.
MAR05271 | 2673 ATP + fibrinogen + 5346 H2O => 2673 ADP + 134 alanine + 134 arginine + 138 asparagine + 176 aspartate + 48 cysteine + 186 glutamate + 110 glutamine + 262 glycine + 2747 H+ + 62 histidine + 104 isoleucine + 166 leucine + 154 lysine + 48 methionine + 98 phenylalanine + 2673 Pi + 114 proline + 278 serine + 182 threonine + 60 tryptophan + 98 tyrosine + 122 valine | cytosol | - | - | - Closed in the default model.
MAR05272 | 2673 ATP + fibrinogen + 5346 H2O => 2673 ADP + 134 alanine + 134 arginine + 138 asparagine + 176 aspartate + 48 cysteine + 186 glutamate + 110 glutamine + 262 glycine + 2747 H+ + 62 histidine + 104 isoleucine + 166 leucine + 154 lysine + 48 methionine + 98 phenylalanine + 2673 Pi + 114 proline + 278 serine + 182 threonine + 60 tryptophan + 98 tyrosine + 122 valine | lysosome | - | CTSA or CTSG or LGMN or CTSZ or CTSH or CTSC or CTSD or NAPSA or CTSL or CTSV or CTSK or CTSS or CTSB or TPP1 or CTSW or CTSF or CTSE or CTSO | - Closed in the default model.
MAR05273 | 405 ATP + 810 H2O + haptoglobin => 405 ADP + 30 alanine + 9 arginine + 21 asparagine + 25 aspartate + 12 cysteine + 25 glutamate + 17 glutamine + 31 glycine + 411 H+ + 13 histidine + 18 isoleucine + 31 leucine + 35 lysine + 5 methionine + 8 phenylalanine + 405 Pi + 21 proline + 18 serine + 22 threonine + 8 tryptophan + 21 tyrosine + 36 valine | cytosol | - | - | - Closed in the default model.
MAR05274 | 405 ATP + 810 H2O + haptoglobin => 405 ADP + 30 alanine + 9 arginine + 21 asparagine + 25 aspartate + 12 cysteine + 25 glutamate + 17 glutamine + 31 glycine + 411 H+ + 13 histidine + 18 isoleucine + 31 leucine + 35 lysine + 5 methionine + 8 phenylalanine + 405 Pi + 21 proline + 18 serine + 22 threonine + 8 tryptophan + 21 tyrosine + 36 valine | lysosome | - | CTSA or CTSG or LGMN or CTSZ or CTSH or CTSC or CTSD or NAPSA or CTSL or CTSV or CTSK or CTSS or CTSB or TPP1 or CTSW or CTSF or CTSE or CTSO | - Closed in the default model.
MAR05275 | 809 ATP + 1618 H2O + plasminogen => 809 ADP + 37 alanine + 42 arginine + 40 asparagine + 36 aspartate + 48 cysteine + 56 glutamate + 31 glutamine + 62 glycine + 810 H+ + 24 histidine + 22 isoleucine + 48 leucine + 49 lysine + 11 methionine + 21 phenylalanine + 809 Pi + 69 proline + 56 serine + 61 threonine + 19 tryptophan + 30 tyrosine + 48 valine | cytosol | - | - | - Closed in the default model.
MAR05276 | 809 ATP + 1618 H2O + plasminogen => 809 ADP + 37 alanine + 42 arginine + 40 asparagine + 36 aspartate + 48 cysteine + 56 glutamate + 31 glutamine + 62 glycine + 810 H+ + 24 histidine + 22 isoleucine + 48 leucine + 49 lysine + 11 methionine + 21 phenylalanine + 809 Pi + 69 proline + 56 serine + 61 threonine + 19 tryptophan + 30 tyrosine + 48 valine | lysosome | - | CTSA or CTSG or LGMN or CTSZ or CTSH or CTSC or CTSD or NAPSA or CTSL or CTSV or CTSK or CTSS or CTSB or TPP1 or CTSW or CTSF or CTSE or CTSO | - Closed in the default model.
MAR05277 | 621 ATP + 1242 H2O + prothrombin => 621 ADP + 42 alanine + 44 arginine + 25 asparagine + 35 aspartate + 26 cysteine + 51 glutamate + 26 glutamine + 49 glycine + 634 H+ + 13 histidine + 22 isoleucine + 51 leucine + 29 lysine + 9 methionine + 21 phenylalanine + 621 Pi + 33 proline + 38 serine + 36 threonine + 14 tryptophan + 21 tyrosine + 37 valine | cytosol | - | - | - Closed in the default model.
MAR05278 | 621 ATP + 1242 H2O + prothrombin => 621 ADP + 42 alanine + 44 arginine + 25 asparagine + 35 aspartate + 26 cysteine + 51 glutamate + 26 glutamine + 49 glycine + 634 H+ + 13 histidine + 22 isoleucine + 51 leucine + 29 lysine + 9 methionine + 21 phenylalanine + 621 Pi + 33 proline + 38 serine + 36 threonine + 14 tryptophan + 21 tyrosine + 37 valine | lysosome | - | CTSA or CTSG or LGMN or CTSZ or CTSH or CTSC or CTSD or NAPSA or CTSL or CTSV or CTSK or CTSS or CTSB or TPP1 or CTSW or CTSF or CTSE or CTSO | - Closed in the default model.
MAR05279 | MAM00186c + 697 ATP + 1394 H2O => 697 ADP + 61 alanine + 27 arginine + 34 asparagine + 45 aspartate + 40 cysteine + 42 glutamate + 17 glutamine + 52 glycine + 699 H+ + 19 histidine + 15 isoleucine + 65 leucine + 58 lysine + 10 methionine + 28 phenylalanine + 697 Pi + 32 proline + 41 serine + 30 threonine + 8 tryptophan + 26 tyrosine + 48 valine | cytosol | - | - | - Closed in the default model.
MAR05280 | MAM00186l + 697 ATP + 1394 H2O => 697 ADP + 61 alanine + 27 arginine + 34 asparagine + 45 aspartate + 40 cysteine + 42 glutamate + 17 glutamine + 52 glycine + 699 H+ + 19 histidine + 15 isoleucine + 65 leucine + 58 lysine + 10 methionine + 28 phenylalanine + 697 Pi + 32 proline + 41 serine + 30 threonine + 8 tryptophan + 26 tyrosine + 48 valine | lysosome | - | CTSA or CTSG or LGMN or CTSZ or CTSH or CTSC or CTSD or NAPSA or CTSL or CTSV or CTSK or CTSS or CTSB or TPP1 or CTSW or CTSF or CTSE or CTSO | - Closed in the default model.
MAR05281 | apoE + 316 ATP + 632 H2O => 316 ADP + 39 alanine + 34 arginine + asparagine + 11 aspartate + 2 cysteine + 40 glutamate + 32 glutamine + 18 glycine + 320 H+ + 2 histidine + 2 isoleucine + 41 leucine + 13 lysine + 8 methionine + 4 phenylalanine + 316 Pi + 8 proline + 14 serine + 12 threonine + 8 tryptophan + 4 tyrosine + 24 valine | cytosol | - | - | - Closed in the default model.
MAR05282 | apoE + 316 ATP + 632 H2O => 316 ADP + 39 alanine + 34 arginine + asparagine + 11 aspartate + 2 cysteine + 40 glutamate + 32 glutamine + 18 glycine + 320 H+ + 2 histidine + 2 isoleucine + 41 leucine + 13 lysine + 8 methionine + 4 phenylalanine + 316 Pi + 8 proline + 14 serine + 12 threonine + 8 tryptophan + 4 tyrosine + 24 valine | lysosome | - | CTSA or CTSG or LGMN or CTSZ or CTSH or CTSC or CTSD or NAPSA or CTSL or CTSV or CTSK or CTSS or CTSB or TPP1 or CTSW or CTSF or CTSE or CTSO | -
MAR05283 | apoA1 + 266 ATP + 532 H2O => 266 ADP + 23 alanine + 17 arginine + 5 asparagine + 16 aspartate + 30 glutamate + 19 glutamine + 11 glycine + 273 H+ + 6 histidine + 41 leucine + 22 lysine + 4 methionine + 8 phenylalanine + 266 Pi + 10 proline + 16 serine + 12 threonine + 5 tryptophan + 7 tyrosine + 15 valine | cytosol | - | - | - Closed in the default model.
MAR05284 | apoA1 + 266 ATP + 532 H2O => 266 ADP + 23 alanine + 17 arginine + 5 asparagine + 16 aspartate + 30 glutamate + 19 glutamine + 11 glycine + 273 H+ + 6 histidine + 41 leucine + 22 lysine + 4 methionine + 8 phenylalanine + 266 Pi + 10 proline + 16 serine + 12 threonine + 5 tryptophan + 7 tyrosine + 15 valine | lysosome | - | CTSA or CTSG or LGMN or CTSZ or CTSH or CTSC or CTSD or NAPSA or CTSL or CTSV or CTSK or CTSS or CTSB or TPP1 or CTSW or CTSF or CTSE or CTSO | - Closed in the default model.
MAR05285 | 284 ATP + 568 H2O + STAR => 284 ADP + 21 alanine + 20 arginine + 11 asparagine + 10 aspartate + 5 cysteine + 22 glutamate + 17 glutamine + 21 glycine + 277 H+ + 6 histidine + 10 isoleucine + 31 leucine + 19 lysine + 12 methionine + 6 phenylalanine + 284 Pi + 12 proline + 20 serine + 12 threonine + 5 tryptophan + 4 tyrosine + 21 valine | lysosome | - | CTSA or CTSG or LGMN or CTSZ or CTSH or CTSC or CTSD or NAPSA or CTSL or CTSV or CTSK or CTSS or CTSB or TPP1 or CTSW or CTSF or CTSE or CTSO | - Closed in the default model.
MAR05286 | 192 ATP + GM2A + 384 H2O => 192 ADP + 10 alanine + 4 arginine + 3 asparagine + 9 aspartate + 8 cysteine + 11 glutamate + 4 glutamine + 13 glycine + 197 H+ + 3 histidine + 12 isoleucine + 28 leucine + 11 lysine + 4 methionine + 5 phenylalanine + 192 Pi + 19 proline + 20 serine + 10 threonine + 3 tryptophan + 4 tyrosine + 12 valine | lysosome | - | CTSA or CTSG or LGMN or CTSZ or CTSH or CTSC or CTSD or NAPSA or CTSL or CTSV or CTSK or CTSS or CTSB or TPP1 or CTSW or CTSF or CTSE or CTSO | - Closed in the default model.
MAR05287 | apocytochrome-C + 324 ATP + 648 H2O => 324 ADP + 38 alanine + 23 arginine + 5 asparagine + 14 aspartate + 6 cysteine + 15 glutamate + 7 glutamine + 28 glycine + 316 H+ + 10 histidine + 6 isoleucine + 37 leucine + 14 lysine + 14 methionine + 10 phenylalanine + 324 Pi + 26 proline + 25 serine + 10 threonine + 3 tryptophan + 14 tyrosine + 20 valine | lysosome | - | CTSA or CTSG or LGMN or CTSZ or CTSH or CTSC or CTSD or NAPSA or CTSL or CTSV or CTSK or CTSS or CTSB or TPP1 or CTSW or CTSF or CTSE or CTSO | - Closed in the default model.
MAR05288 | 349 ATP + glycogenin + 698 H2O => 349 ADP + 22 alanine + 12 arginine + 12 asparagine + 26 aspartate + 6 cysteine + 15 glutamate + 14 glutamine + 18 glycine + 360 H+ + 9 histidine + 12 isoleucine + 39 leucine + 18 lysine + 8 methionine + 20 phenylalanine + 349 Pi + 15 proline + 31 serine + 25 threonine + 7 tryptophan + 13 tyrosine + 28 valine | cytosol | 4.2.1.134 | HACD1 or HACD2 | 10395894, 10721716, 15489334, 8602861, 8661012 Closed in the default model.
MAR05290 | apoB48 + 4562 ATP + 9124 H2O => 4562 ADP + 276 alanine + 150 arginine + 245 asparagine + 234 aspartate + 24 cysteine + 297 glutamate + 231 glutamine + 207 glycine + 4587 H+ + 114 histidine + 287 isoleucine + 536 leucine + 356 lysine + 79 methionine + 224 phenylalanine + 4562 Pi + 171 proline + 393 serine + 299 threonine + 37 tryptophan + 153 tyrosine + 250 valine | lysosome | - | CTSA or CTSG or LGMN or CTSZ or CTSH or CTSC or CTSD or NAPSA or CTSL or CTSV or CTSK or CTSS or CTSB or TPP1 or CTSW or CTSF or CTSE or CTSO | -
MAR05291 | 474 ATP + 948 H2O + LPL => 474 ADP + 34 alanine + 22 arginine + 20 asparagine + 22 aspartate + 10 cysteine + 31 glutamate + 13 glutamine + 32 glycine + 470 H+ + 16 histidine + 25 isoleucine + 38 leucine + 35 lysine + 7 methionine + 21 phenylalanine + 474 Pi + 20 proline + 43 serine + 25 threonine + 9 tryptophan + 17 tyrosine + 35 valine | lysosome | - | - | - Closed in the default model.
MAR09817 | 104 ATP + 208 H2O + thioredoxin => 104 ADP + 8 alanine + 3 asparagine + 7 aspartate + 5 cysteine + 10 glutamate + 5 glutamine + 5 glycine + 109 H+ + histidine + 4 isoleucine + 6 leucine + 12 lysine + 3 methionine + 9 phenylalanine + 104 Pi + 3 proline + 7 serine + 4 threonine + tryptophan + tyrosine + 11 valine | cytosol | - | - | - Closed in the default model.
MAR09818 | 165 ATP + 330 H2O + mitothioredoxin => 165 ADP + 11 alanine + 9 arginine + 4 asparagine + 12 aspartate + 3 cysteine + 6 glutamate + 10 glutamine + 10 glycine + 163 H+ + 3 histidine + 9 isoleucine + 15 leucine + 11 lysine + 4 methionine + 6 phenylalanine + 165 Pi + 12 proline + 8 serine + 12 threonine + 2 tryptophan + 2 tyrosine + 17 valine | cytosol | - | - | - Closed in the default model.